miBC2022_Adlercreutzia_aquisgranensis_DSM108611-draft (thh32/MiMiC2): pyrimidine deoxyribonucleosides degradation
Organism: an organism or community that the file does not name
3 reactions and 1 gene.

- Phosphate + Deoxyguanosine <=> Guanine + deoxyribose-1-phosphate in the cytosol. Deoxyguanosine:orthophosphate ribosyltransferase (EC 2.4.2.1), encoded by NODE_14_length_88975_cov_377.936635_26684_25890. KEGG R01969; MetaNetX MNXR103346.
- Phosphate + Deoxyuridine <=> Uracil + deoxyribose-1-phosphate in the cytosol. deoxyuridine:orthophosphate 2-deoxy-D-ribosyltransferase (EC 2.4.2.1), encoded by NODE_14_length_88975_cov_377.936635_26684_25890. KEGG R02484; MetaNetX MNXR97818.
- Phosphate + Deoxyinosine <=> HYXN + deoxyribose-1-phosphate in the cytosol. Deoxyinosine:orthophosphate ribosyltransferase (EC 2.4.2.1), encoded by NODE_14_length_88975_cov_377.936635_26684_25890. KEGG R02748; MetaNetX MNXR103348.